A KEGG organism pathway
Organism: Haemophilus influenzae F3047 (nontypeable) (Prokaryotes > Bacteria > other Gammaproteobacteria > Haemophilus)
Genes are placed on KEGG's reference pathway by orthology. The organism may not use every step.

[Reaction sequence 1]
1. Acetyl-[acyl-carrier protein] + Malonyl-[acyl-carrier protein] => Acetoacetyl-[acp]. Acetyl-[acyl-carrier protein] + Malonyl-[acyl-carrier protein] <=> Acetoacetyl-[acp] + CO2 + Acyl-carrier protein (R04355, EC 2.3.1.41). Catalysed by 3-oxoacyl-[acyl-carrier-protein] synthase I: HICON_16430.
2. Acetoacetyl-[acp] => (3R)-3-Hydroxybutanoyl-[acyl-carrier protein]. (3R)-3-Hydroxybutanoyl-[acyl-carrier protein] + NADP+ <=> Acetoacetyl-[acp] + NADPH + H+ (R04533, EC 1.1.1.100). Catalysed by 3-oxoacyl-[acyl-carrier protein] reductase: HICON_13180.
3. (3R)-3-Hydroxybutanoyl-[acyl-carrier protein] => But-2-enoyl-[acyl-carrier protein]. (3R)-3-Hydroxybutanoyl-[acyl-carrier protein] <=> But-2-enoyl-[acyl-carrier protein] + H2O (R04428, EC 4.2.1.59). Catalysed by 3-hydroxyacyl-[acyl-carrier protein] dehydratase / trans-2-decenoyl-[acyl-carrier protein] isomerase: HICON_17680; 3-hydroxyacyl-[acyl-carrier-protein] dehydratase: HICON_02240.
4. But-2-enoyl-[acyl-carrier protein] => Butyryl-[acp]. Butyryl-[acp] + NAD+ <=> But-2-enoyl-[acyl-carrier protein] + NADH + H+ (R04429, EC 1.3.1.9). Catalysed by enoyl-[acyl-carrier protein] reductase I: HICON_13570. Alternatively: Butyryl-[acp] + NADP+ <=> But-2-enoyl-[acyl-carrier protein] + NADPH + H+ (R04430, EC 1.3.1.10). Catalysed by enoyl-[acyl-carrier protein] reductase I: HICON_13570.
5. Butyryl-[acp] + Malonyl-[acyl-carrier protein] => 3-Oxohexanoyl-[acp]. Butyryl-[acp] + Malonyl-[acyl-carrier protein] <=> 3-Oxohexanoyl-[acp] + CO2 + Acyl-carrier protein (R04952, EC 2.3.1.41). Catalysed by 3-oxoacyl-[acyl-carrier-protein] synthase I: HICON_16430.
6. 3-Oxohexanoyl-[acp] => (3R)-3-Hydroxyhexanoyl-[acyl-carrier protein]. (3R)-3-Hydroxyhexanoyl-[acyl-carrier protein] + NADP+ <=> 3-Oxohexanoyl-[acp] + NADPH + H+ (R04953, EC 1.1.1.100). Catalysed by 3-oxoacyl-[acyl-carrier protein] reductase: HICON_13180.
7. (3R)-3-Hydroxyhexanoyl-[acyl-carrier protein] => trans-Hex-2-enoyl-[acp]. (3R)-3-Hydroxyhexanoyl-[acyl-carrier protein] <=> trans-Hex-2-enoyl-[acp] + H2O (R04954, EC 4.2.1.59). Catalysed by 3-hydroxyacyl-[acyl-carrier protein] dehydratase / trans-2-decenoyl-[acyl-carrier protein] isomerase: HICON_17680; 3-hydroxyacyl-[acyl-carrier-protein] dehydratase: HICON_02240.
8. trans-Hex-2-enoyl-[acp] => Hexanoyl-[acp]. Hexanoyl-[acp] + NAD+ <=> trans-Hex-2-enoyl-[acp] + NADH + H+ (R04955, EC 1.3.1.9). Catalysed by enoyl-[acyl-carrier protein] reductase I: HICON_13570. Alternatively: Hexanoyl-[acp] + NADP+ <=> trans-Hex-2-enoyl-[acp] + NADPH + H+ (R04956, EC 1.3.1.10). Catalysed by enoyl-[acyl-carrier protein] reductase I: HICON_13570.
9. Hexanoyl-[acp] + Malonyl-[acyl-carrier protein] => 3-Oxooctanoyl-[acp]. Hexanoyl-[acp] + Malonyl-[acyl-carrier protein] <=> 3-Oxooctanoyl-[acp] + CO2 + Acyl-carrier protein (R04957, EC 2.3.1.41). Catalysed by 3-oxoacyl-[acyl-carrier-protein] synthase I: HICON_16430.
10. 3-Oxooctanoyl-[acp] => (3R)-3-Hydroxyoctanoyl-[acyl-carrier protein]. (3R)-3-Hydroxyoctanoyl-[acyl-carrier protein] + NADP+ <=> 3-Oxooctanoyl-[acp] + NADPH + H+ (R04536, EC 1.1.1.100). Catalysed by 3-oxoacyl-[acyl-carrier protein] reductase: HICON_13180.
11. (3R)-3-Hydroxyoctanoyl-[acyl-carrier protein] => trans-Oct-2-enoyl-[acp]. (3R)-3-Hydroxyoctanoyl-[acyl-carrier protein] <=> trans-Oct-2-enoyl-[acp] + H2O (R04537, EC 4.2.1.59). Catalysed by 3-hydroxyacyl-[acyl-carrier protein] dehydratase / trans-2-decenoyl-[acyl-carrier protein] isomerase: HICON_17680; 3-hydroxyacyl-[acyl-carrier-protein] dehydratase: HICON_02240.
12. trans-Oct-2-enoyl-[acp] => Octanoyl-[acp]. Octanoyl-[acp] + NAD+ <=> trans-Oct-2-enoyl-[acp] + NADH + H+ (R04958, EC 1.3.1.9). Catalysed by enoyl-[acyl-carrier protein] reductase I: HICON_13570. Alternatively: Octanoyl-[acp] + NADP+ <=> trans-Oct-2-enoyl-[acp] + NADPH + H+ (R04959, EC 1.3.1.10). Catalysed by enoyl-[acyl-carrier protein] reductase I: HICON_13570.
13. Octanoyl-[acp] + Malonyl-[acyl-carrier protein] => 3-Oxodecanoyl-[acp]. Octanoyl-[acp] + Malonyl-[acyl-carrier protein] <=> 3-Oxodecanoyl-[acp] + CO2 + Acyl-carrier protein (R04960, EC 2.3.1.41). Catalysed by 3-oxoacyl-[acyl-carrier-protein] synthase I: HICON_16430.
14. 3-Oxodecanoyl-[acp] => (3R)-3-Hydroxydecanoyl-[acyl-carrier protein]. (3R)-3-Hydroxydecanoyl-[acyl-carrier protein] + NADP+ <=> 3-Oxodecanoyl-[acp] + NADPH (R04534, EC 1.1.1.100). Catalysed by 3-oxoacyl-[acyl-carrier protein] reductase: HICON_13180.
15. (3R)-3-Hydroxydecanoyl-[acyl-carrier protein] => trans-Dec-2-enoyl-[acp]. (3R)-3-Hydroxydecanoyl-[acyl-carrier protein] <=> trans-Dec-2-enoyl-[acp] + H2O (R04535, EC 4.2.1.59). Catalysed by 3-hydroxyacyl-[acyl-carrier protein] dehydratase / trans-2-decenoyl-[acyl-carrier protein] isomerase: HICON_17680; 3-hydroxyacyl-[acyl-carrier-protein] dehydratase: HICON_02240.
16. trans-Dec-2-enoyl-[acp] => Decanoyl-[acp]. Decanoyl-[acp] + NAD+ <=> trans-Dec-2-enoyl-[acp] + NADH + H+ (R04961, EC 1.3.1.9). Catalysed by enoyl-[acyl-carrier protein] reductase I: HICON_13570. Alternatively: Decanoyl-[acp] + NADP+ <=> trans-Dec-2-enoyl-[acp] + NADPH + H+ (R04962, EC 1.3.1.10). Catalysed by enoyl-[acyl-carrier protein] reductase I: HICON_13570.
17. Decanoyl-[acp] + Malonyl-[acyl-carrier protein] => 3-Oxododecanoyl-[acp]. Decanoyl-[acp] + Malonyl-[acyl-carrier protein] <=> 3-Oxododecanoyl-[acp] + CO2 + Acyl-carrier protein (R04963, EC 2.3.1.41). Catalysed by 3-oxoacyl-[acyl-carrier-protein] synthase I: HICON_16430.
18. 3-Oxododecanoyl-[acp] => (3R)-3-Hydroxydodecanoyl-[acyl-carrier protein]. (3R)-3-Hydroxydodecanoyl-[acyl-carrier protein] + NADP+ <=> 3-Oxododecanoyl-[acp] + NADPH + H+ (R04964, EC 1.1.1.100). Catalysed by 3-oxoacyl-[acyl-carrier protein] reductase: HICON_13180.
19. (3R)-3-Hydroxydodecanoyl-[acyl-carrier protein] => trans-Dodec-2-enoyl-[acp]. (3R)-3-Hydroxydodecanoyl-[acyl-carrier protein] <=> trans-Dodec-2-enoyl-[acp] + H2O (R04965, EC 4.2.1.59). Catalysed by 3-hydroxyacyl-[acyl-carrier protein] dehydratase / trans-2-decenoyl-[acyl-carrier protein] isomerase: HICON_17680; 3-hydroxyacyl-[acyl-carrier-protein] dehydratase: HICON_02240.
20. trans-Dodec-2-enoyl-[acp] => Dodecanoyl-[acyl-carrier protein]. Dodecanoyl-[acyl-carrier protein] + NAD+ <=> trans-Dodec-2-enoyl-[acp] + NADH + H+ (R04724, EC 1.3.1.9). Catalysed by enoyl-[acyl-carrier protein] reductase I: HICON_13570. Alternatively: Dodecanoyl-[acyl-carrier protein] + NADP+ <=> trans-Dodec-2-enoyl-[acp] + NADPH + H+ (R04725, EC 1.3.1.10). Catalysed by enoyl-[acyl-carrier protein] reductase I: HICON_13570.
21. Dodecanoyl-[acyl-carrier protein] + Malonyl-[acyl-carrier protein] => 3-Oxotetradecanoyl-[acp]. Dodecanoyl-[acyl-carrier protein] + Malonyl-[acyl-carrier protein] <=> 3-Oxotetradecanoyl-[acp] + CO2 + Acyl-carrier protein (R04726, EC 2.3.1.41). Catalysed by 3-oxoacyl-[acyl-carrier-protein] synthase I: HICON_16430.
22. 3-Oxotetradecanoyl-[acp] => (3R)-3-Hydroxytetradecanoyl-[acyl-carrier protein]. (3R)-3-Hydroxytetradecanoyl-[acyl-carrier protein] + NADP+ <=> 3-Oxotetradecanoyl-[acp] + NADPH + H+ (R04566, EC 1.1.1.100). Catalysed by 3-oxoacyl-[acyl-carrier protein] reductase: HICON_13180.
23. (3R)-3-Hydroxytetradecanoyl-[acyl-carrier protein] => trans-Tetradec-2-enoyl-[acp]. (3R)-3-Hydroxytetradecanoyl-[acyl-carrier protein] <=> trans-Tetradec-2-enoyl-[acp] + H2O (R04568, EC 4.2.1.59). Catalysed by 3-hydroxyacyl-[acyl-carrier protein] dehydratase / trans-2-decenoyl-[acyl-carrier protein] isomerase: HICON_17680; 3-hydroxyacyl-[acyl-carrier-protein] dehydratase: HICON_02240.
24. trans-Tetradec-2-enoyl-[acp] => Tetradecanoyl-[acp]. Tetradecanoyl-[acp] + NAD+ <=> trans-Tetradec-2-enoyl-[acp] + NADH + H+ (R04966, EC 1.3.1.9). Catalysed by enoyl-[acyl-carrier protein] reductase I: HICON_13570. Alternatively: Tetradecanoyl-[acp] + NADP+ <=> trans-Tetradec-2-enoyl-[acp] + NADPH + H+ (R04967, EC 1.3.1.10). Catalysed by enoyl-[acyl-carrier protein] reductase I: HICON_13570.
25. Tetradecanoyl-[acp] + Malonyl-[acyl-carrier protein] => 3-Oxohexadecanoyl-[acp]. Tetradecanoyl-[acp] + Malonyl-[acyl-carrier protein] <=> 3-Oxohexadecanoyl-[acp] + CO2 + Acyl-carrier protein (R04968, EC 2.3.1.41). Catalysed by 3-oxoacyl-[acyl-carrier-protein] synthase I: HICON_16430.
26. 3-Oxohexadecanoyl-[acp] => (3R)-3-Hydroxypalmitoyl-[acyl-carrier protein]. (3R)-3-Hydroxypalmitoyl-[acyl-carrier protein] + NADP+ <=> 3-Oxohexadecanoyl-[acp] + NADPH + H+ (R04543, EC 1.1.1.100). Catalysed by 3-oxoacyl-[acyl-carrier protein] reductase: HICON_13180.
27. (3R)-3-Hydroxypalmitoyl-[acyl-carrier protein] => trans-Hexadec-2-enoyl-[acp]. (3R)-3-Hydroxypalmitoyl-[acyl-carrier protein] <=> trans-Hexadec-2-enoyl-[acp] + H2O (R04544, EC 4.2.1.59). Catalysed by 3-hydroxyacyl-[acyl-carrier protein] dehydratase / trans-2-decenoyl-[acyl-carrier protein] isomerase: HICON_17680; 3-hydroxyacyl-[acyl-carrier-protein] dehydratase: HICON_02240.
28. trans-Hexadec-2-enoyl-[acp] => Hexadecanoyl-[acp]. Hexadecanoyl-[acp] + NAD+ <=> trans-Hexadec-2-enoyl-[acp] + NADH + H+ (R04969, EC 1.3.1.9). Catalysed by enoyl-[acyl-carrier protein] reductase I: HICON_13570. Alternatively: Hexadecanoyl-[acp] + NADP+ <=> trans-Hexadec-2-enoyl-[acp] + NADPH + H+ (R04970, EC 1.3.1.10). Catalysed by enoyl-[acyl-carrier protein] reductase I: HICON_13570.

[Reaction sequence 2 (genes listed for only part of it)]
1. Acetyl-CoA => Malonyl-CoA. ATP + Acetyl-CoA + HCO3- <=> ADP + Orthophosphate + Malonyl-CoA (R00742, EC 6.4.1.2). Catalysed by acetyl-CoA carboxylase, biotin carboxylase subunit: HICON_04280; acetyl-CoA carboxylase carboxyl transferase subunit alpha: HICON_10080; acetyl-CoA carboxylase carboxyl transferase subunit beta: HICON_14950; acetyl-CoA carboxylase biotin carboxyl carrier protein: HICON_04290.
2. Malonyl-CoA => Malonyl-[acyl-carrier protein]. Malonyl-CoA + Acyl-carrier protein <=> CoA + Malonyl-[acyl-carrier protein] (R01626, EC 2.3.1.39). Catalysed by [acyl-carrier-protein] S-malonyltransferase: HICON_13170.
3. From the substrate of step 1: Acetyl-CoA => Acetyl-[acyl-carrier protein]. Reaction R01624. No gene is listed for this step.
4. Acetyl-[acyl-carrier protein] + Malonyl-[acyl-carrier protein] => Acetoacetyl-[acp]. Reaction R04355 (HICON_16430), as in step 1 of reaction sequence 1.
- Alternative to steps 3-4: Acetyl-CoA + Malonyl-[acyl-carrier protein] => Acetoacetyl-[acp]. Acetyl-CoA + Malonyl-[acyl-carrier protein] <=> Acetoacetyl-[acp] + CoA + CO2 (R10707, EC 2.3.1.180). Catalysed by 3-oxoacyl-[acyl-carrier-protein] synthase III: HICON_13160.

[Further reactions]
- Hexadecanoic acid => Palmitoyl-CoA. ATP + Hexadecanoic acid + CoA <=> AMP + Palmitoyl-CoA + Diphosphate (R01280, EC 6.2.1.3). Catalysed by long-chain-fatty-acid---CoA ligase: HICON_02850, HICON_10230.
- Hexadecanoyl-[acp] => 3-Oxostearoyl-[acp]. Hexadecanoyl-[acp] + Malonyl-[acyl-carrier protein] <=> 3-Oxostearoyl-[acp] + Acyl-carrier protein + CO2 (R07762, EC 2.3.1.41). Catalysed by 3-oxoacyl-[acyl-carrier-protein] synthase I: HICON_16430.
- 3-Oxostearoyl-[acp] => (3R)-3-Hydroxyoctadecanoyl-[acyl-carrier protein]. 3-Oxostearoyl-[acp] + NADPH + H+ <=> (3R)-3-Hydroxyoctadecanoyl-[acyl-carrier protein] + NADP+ (R07763, EC 1.1.1.100). Catalysed by 3-oxoacyl-[acyl-carrier protein] reductase: HICON_13180.
- (3R)-3-Hydroxyoctadecanoyl-[acyl-carrier protein] => (2E)-Octadecenoyl-[acp]. (3R)-3-Hydroxyoctadecanoyl-[acyl-carrier protein] <=> (2E)-Octadecenoyl-[acp] + H2O (R07764, EC 2.3.1.-, 4.2.1.-). Catalysed by 3-hydroxyacyl-[acyl-carrier-protein] dehydratase: HICON_02240.
- (2E)-Octadecenoyl-[acp] => Octadecanoyl-[acyl-carrier protein]. (2E)-Octadecenoyl-[acp] + NADH + H+ <=> Octadecanoyl-[acyl-carrier protein] + NAD+ (R07765, EC 1.3.1.9). Catalysed by enoyl-[acyl-carrier protein] reductase I: HICON_13570.

Name of this pathway: Fatty acid metabolism - Haemophilus influenzae F3047 (nontypeable)
KEGG pathway hil01212
Class: Pathway map

[Modules complete in this genome]
- beta-Oxidation, acyl-CoA synthesis (M00086)
- Fatty acid biosynthesis, initiation (M00082)
- Fatty acid biosynthesis, elongation (M00083)

[Related pathways]
- Citrate cycle (TCA cycle)
